Drug metabolism in Cronobacter sakazakii ES713
Subsystem of AGORA2 Cronobacter sakazakii ES713, a genome-scale metabolic model of Cronobacter sakazakii ES713, version 2.01. It holds 12 reactions and 3 genes.

1. 5-aminosalicylic acid acetylation
   5-Aminosalicylic Acid (Mesalamine) + Acetyl-CoA → N-Acetyl-5-Aminosalicylic Acid + CoA  (cytosol)
   Genes: 1045857.3.3764_48.peg

2. Chloramphenicol Microbiota nitroreduction
   Chloramphenicol + H+ + NADPH ⇌ H2O + NADP+ + Nitrosochloramphenicol  (cytosol)
   Genes: 1045857.3.3760.peg

3. Cytochrome Cbb3 oxidase (Ubiquinol), periplasmatic
   4 H+ [cytosol] + 0.5 O2 [cytosol] + Ubiquinol-8 [cytosol] → H2O [cytosol] + 4 H+ [periplasm] + Ubiquinone-8 [cytosol]

4. Clonazepam Microbiota nitroreduction
   Clonazepam + 3 H+ + 3 NADPH ⇌ 7-Aminoclonazepam + 2 H2O + 3 NADP+  (cytosol)
   Genes: 1045857.3.3760.peg

5. Cytosine Deaminase (5-Fluorocytosine)
   5-Fluorocytosine + H2O + H+ → 5-Fluorouracil + Ammonium  (cytosol)
   Genes: 1045857.3.163.peg

6. H+/K+ Gastric/Non-Gastric P-ATPase And ABC ATPase, periplasmatic, EC 3.6.3.10, 3.6.3.12
   ATP [cytosol] + H2O [cytosol] + potassium [periplasm] → ADP [cytosol] + H+ [periplasm] + potassium [cytosol] + phosphate [cytosol]

7. 5-aminosalicylic acid acetylation
   Acetyl-CoA + Isoniazid ⇌ N-Acetylisoniazid + CoA  (cytosol)
   Genes: 1045857.3.3764_48.peg

8. Beta-2-1 fructan degradation, extracellular, periplasmatic
   2 H2O + Kestose (2 fru, 1 glc inulin-type fructo-oligosaccharide) → 2 D-Fructose + D-glucose  (periplasm)

9. Beta-2-1 fructan degradation, extracellular, periplasmatic
   4 H2O + Kestopentaose (4 fru, 1 glc inulin-type fructo-oligosaccharide) → 4 D-Fructose + D-glucose  (periplasm)

10. Beta-2-1 fructan degradation, extracellular, periplasmatic
   3 H2O + Kestotetraose (3 fru, 1 glc inulin-type fructo-oligosaccharide) → 3 D-Fructose + D-glucose  (periplasm)

11. Nitrazepam Microbiota nitroreduction
   3 H+ + 3 NADPH + Nitrazepam, Benzalin, Neozepam ⇌ 7-Amino Nitrozepam + 2 H2O + 3 NADP+  (cytosol)
   Genes: 1045857.3.3760.peg

12. NAD(P) transhydrogenase, periplasmatic, EC 1.6.1.1
   2 H+ [periplasm] + NADH [cytosol] + NADP+ [cytosol] → 2 H+ [cytosol] + NAD+ [cytosol] + NADPH [cytosol]

Genes: 1045857.3.3764_48.peg, 1045857.3.3760.peg, 1045857.3.163.peg